Organism: Bos taurus
Category: Metabolic
Propagated by homology from PW044093

Summary
A triglyceride (TG, triacylglycerol, TAG, or triacylglyceride) is an ester derived from glycerol and three fatty acids. Triglycerides are the main constituents of body fat in humans and other animals, as well as vegetable fat. They are also present in the blood to enable the bidirectional transference of adipose fat and blood glucose from the liver, and are a major component of human skin oils. (Wikipedia) De novo biosynthesis of triglycerides is also known as the phosphatidic acid pathway, and it is mainly associated with the liver and adipose tissue. All membrane-localized enzymes are coloured dark green in the image. First, dihydroxyacetone phosphate (or glycerone phosphate) from glycolysis is used by the cytosolic enzyme glycerol-3-phosphate dehydrogenase [NAD(+)] to synthesize sn-glycerol 3-phosphate. Second, the mitochondrial outer membrane enzyme glycerol-3-phosphate acyltransferase esterifies an acyl-group to the sn-1 position of sn-glycerol 3-phosphate to form 1-acyl-sn-glycerol 3-phosphate (lysophosphatidic acid or LPA). The next three steps are localized to the endoplasmic reticulum membrane. The enzyme 1-acyl-sn-glycerol-3-phosphate acyltransferase converts LPA into phosphatidic acid (1,2-diacyl-sn-glycerol 3-phosphate) by esterifying an acyl-group to the sn-2 position of the glycerol backbone. Next, magnesium-dependent phosphatidate phosphatase catalyzes the conversion of phosphatidic acid into diacylglycerol. Last, the enzyme diacylglycerol O-acyltransferase synthesizes triacylglycerol from diacylglycerol and a fatty acyl-CoA.

Reactions among these elements
1. Dihydroxyacetone phosphate + NADH => Glycerol 3-phosphate + NAD; catalysed by Glycerol-3-phosphate dehydrogenase [NAD(+)], cytoplasmic (GPD1)
2. Isotetracosanoyl-CoA + Glycerol 3-phosphate => Coenzyme A + LysoPA(i-24:0/0:0); catalysed by Glycerol-3-phosphate acyltransferase (GNPAT)
3. LysoPA(i-24:0/0:0) + Isononadecanoyl-CoA => Coenzyme A + PA(i-24:0/i-19:0); catalysed by 1-Acyl-sn-glycerol-3-phosphate acyltransferase
4. PA(i-24:0/i-19:0) + Water => DG(i-24:0/i-19:0/0:0) + Phosphate; catalysed by Phosphatidate phosphatase
5. DG(i-24:0/i-19:0/0:0) + Anteisotridecanoyl-CoA => TG(i-24:0/i-19:0/a-13:0) + Coenzyme A; catalysed by Diacylglycerol O-acyltransferase

Proteins
Glycerol-3-phosphate dehydrogenase [NAD(+)], cytoplasmic (GPD1, Q5EA88)

Metabolites
Anteisotridecanoyl-CoA; Coenzyme A; DG(i-24:0/i-19:0/0:0); Dihydroxyacetone phosphate; Glycerol 3-phosphate; Hydrogen Ion; Isononadecanoyl-CoA; Isotetracosanoyl-CoA; LysoPA(i-24:0/0:0); NAD; NADH; PA(i-24:0/i-19:0); Phosphate; TG(i-24:0/i-19:0/a-13:0); Water

Pathway: De Novo Triacylglycerol Biosynthesis TG(i-24:0/i-19:0/a-13:0) (PW167974)